AGORA2 Enterococcus faecalis TX1341: Peptide metabolism
Organism: Enterococcus faecalis TX1341
18 reactions and 2 genes.

reaction | equation | compartment | EC | gene rule | PMID
ALAASP1c: Hydrolysis of L-alanyl-L-aspartate | L-alanyl-L-aspartate + Water <-> L-alanine + L-aspartate | cytosol | 3.4.11.23 | HMPREF9517_RS18255 or HMPREF9517_RS10235 | -
ALAGLN1c: Hydrolysis of L-alanyl-L-glutamine | L-alanyl-L-glutamine + Water <-> L-alanine + L-glutamine | cytosol | 3.4.11.23 | HMPREF9517_RS18255 or HMPREF9517_RS10235 | -
ALAGLU1c: Hydrolysis of L-alanyl-L-glutamate | L-alanyl-L-glutamate + Water <-> L-alanine + L-glutamate | cytosol | 3.4.11.23 | HMPREF9517_RS18255 or HMPREF9517_RS10235 | -
ALAGLY1c: Hydrolysis of L-alanylglycine | L-alanylglycine + Water <-> L-alanine + Glycine | cytosol | 3.4.11.23 | HMPREF9517_RS18255 or HMPREF9517_RS10235 | -
ALAHIS1c: Hydrolysis of L-alanyl-L-histidine | L-alanyl-L-histidine + Water <-> L-alanine + L-histidine | cytosol | 3.4.11.23 | HMPREF9517_RS18255 or HMPREF9517_RS10235 | -
ALALEU1c: Hydrolysis of L-alanyl-L-leucine | L-alanyl-L-leucine + Water <-> L-alanine + L-leucine | cytosol | 3.4.11.23 | HMPREF9517_RS18255 or HMPREF9517_RS10235 | -
ALATHR1c: Hydrolysis of L-alanyl-L-threonine | L-alanyl-L-threonine + Water <-> L-alanine + L-threonine | cytosol | 3.4.11.23 | HMPREF9517_RS18255 or HMPREF9517_RS10235 | -
METALA1c: Hydrolysis of L-methionyl-L-alanine | Water + L-methionyl-L-alanine <-> L-alanine + L-methionine | cytosol | 3.4.11.23 | HMPREF9517_RS18255 or HMPREF9517_RS10235 | -
GLYMET1c: Hydrolysis of Glycyl-L-methionine | Glycyl-L-methionine + Water <-> Glycine + L-methionine | cytosol | 3.4.11.23 | HMPREF9517_RS18255 or HMPREF9517_RS10235 | -
GLYASN1c: Hydrolysis of Glycyl-L-asparagine | Glycyl-L-asparagine + Water <-> L-asparagine + Glycine | cytosol | 3.4.11.23 | HMPREF9517_RS18255 or HMPREF9517_RS10235 | -
GLYASP1c: Hydrolysis of Glycyl-L-aspartate | Glycyl-L-aspartate + Water <-> L-aspartate + Glycine | cytosol | 3.4.11.23 | HMPREF9517_RS18255 or HMPREF9517_RS10235 | -
GLYGLN1c: Hydrolysis of Glycyl-L-glutamine | Glycyl-L-glutamine + Water <-> L-glutamine + Glycine | cytosol | 3.4.11.23 | HMPREF9517_RS18255 or HMPREF9517_RS10235 | -
GLYGLU1c: Hydrolysis of Glycyl-L-glutamate | Glycyl-L-glutamate + Water <-> L-glutamate + Glycine | cytosol | 3.4.11.23 | HMPREF9517_RS18255 or HMPREF9517_RS10235 | -
GLYLEUHYDROc: Hydrolysis of Glycylleucine | Glycylleucine + Water <-> Glycine + L-leucine | cytosol | 3.4.11.2 | HMPREF9517_RS18255 or HMPREF9517_RS10235 | -
GLYPHEHYc: Hydrolysis of Glycylphenylalanine | Glycylphenylalanine + Water <-> Glycine + L-phenylalanine | cytosol | 3.4.11.2 | HMPREF9517_RS18255 or HMPREF9517_RS10235 | -
GLYPROPRO1c: Hydrolysis of Prolylglycine | Glycylproline + Water <-> Glycine + L-proline | cytosol | 3.4.13.18 | HMPREF9517_RS18255 or HMPREF9517_RS10235 | -
GLYTYR1c: Hydrolysis of Glycyl-L-tyrosine | Glycyl-L-tyrosine + Water <-> Glycine + L-tyrosine | cytosol | 3.4.11.23 | HMPREF9517_RS18255 or HMPREF9517_RS10235 | -
AMPTASEGC: Gly-Cys aminopeptidase | Gly-Cys + Water -> L-cysteine + Glycine | cytosol | - | HMPREF9517_RS18255 or HMPREF9517_RS10235 | -

Genes: HMPREF9517_RS18255, HMPREF9517_RS10235